Fatty acid metabolism in an organism or community that the file does not name
Subsystem of complete metabolite info (LewisLabUCSD/celegans_reconciliation), a genome-scale metabolic model of an organism or community that the file does not name. It holds 35 reactions and 38 genes.

- 2 Acetyl-CoA [mitochondrion] ⇌ CoA [extracellular space] + Acetoacetyl-CoA [mitochondrion]. Acetyl-CoA:acetyl-CoA C-acetyltransferase, encoded by T02G5.4 or T02G5.7 or kat-1.
- L-Gulono-1,4-lactone [cytosol] + Naclys [cytosol] + Acetoacetyl-CoA [mitochondrion] ⇌ Sodium [cytosol] + (S)-3-Hydroxybutanoyl-CoA [mitochondrion]. (S)-3-Hydroxybutanoyl-CoA:NAD+ oxidoreductase, encoded by B0272.3 or F54C8_DOT_1 or ech-8.
- (S)-3-Hydroxybutanoyl-CoA [mitochondrion] ⇌ Carbonic acid [extracellular space] + Crotonoyl-CoA [cytosol]. (S)-3-Hydroxybutanoyl-CoA hydro-lyase, encoded by (ech-6 or ech-7) or (T08B2.7 or ech-1) or ech-3.
- Butanoyl-CoA [cytosol] + Electron transfer flavoprotein oxidized [extracellular space] ⇌ Crotonoyl-CoA [cytosol] + Electron transfer flavoprotein reduced [cytosol]. Butanoyl-CoA:oxygen 2-oxidoreductase, encoded by (acdh-7 or acdh-8 or acdh-10) or (acdh-1 or acdh-2).
- Phosphate [cytosol] + Electron transfer flavoprotein oxidized [extracellular space] ⇌ Hexadecanoate (n-C16:0) [cytosol] + Electron transfer flavoprotein reduced [cytosol]. Palmitoyl-CoA:oxygen 2-oxidoreductase, encoded by (acdh-7 or acdh-8 or acdh-10) or acdh-12.
- Thiocyanate [cytosol] + Electron transfer flavoprotein oxidized [extracellular space] ⇌ tccar [mitochondrion] + Electron transfer flavoprotein reduced [cytosol]. Tetradecanoyl-CoA:(acceptor) 2,3-oxidoreductase, encoded by (acdh-7 or acdh-8 or acdh-10) or acdh-12.
- Dodecanoyl-CoA (n-C12:0CoA) [cytosol] + Electron transfer flavoprotein oxidized [extracellular space] ⇌ Trans-Dodec-2-enoyl-CoA [cytosol] + Electron transfer flavoprotein reduced [cytosol]. Lauroyl-CoA:(acceptor) 2,3-oxidoreductase, encoded by acdh-7 or acdh-8 or acdh-10.
- Decanoyl-CoA (n-C10:0CoA) [mitochondrion] + Electron transfer flavoprotein oxidized [extracellular space] ⇌ Trans-Dec-2-enoyl-CoA [cytosol] + Electron transfer flavoprotein reduced [cytosol]. Decanoyl-CoA:(acceptor) 2,3-oxidoreductase, encoded by acdh-7 or acdh-8 or acdh-10.
- Oxaloacetate [nucleus] + Electron transfer flavoprotein oxidized [extracellular space] ⇌ Superoxide anion [mitochondrion] + Electron transfer flavoprotein reduced [cytosol]. Octanoyl-CoA:oxygen 2-oxidoreductase, encoded by (acdh-7 or acdh-8 or acdh-10) or (acdh-1 or acdh-2).
- Hypoxanthine [cytosol] + Electron transfer flavoprotein oxidized [extracellular space] ⇌ Hydroxypyruvate [mitochondrion] + Electron transfer flavoprotein reduced [cytosol]. Hexanoyl-CoA:(acceptor) 2,3-oxidoreductase, encoded by (acdh-7 or acdh-8 or acdh-10) or (acdh-1 or acdh-2).
- L-Gulono-1,4-lactone [cytosol] + gluside [cytosol] + Electron transfer flavoprotein oxidized [extracellular space] → CO2 [extracellular space] + Crotonoyl-CoA [cytosol] + Electron transfer flavoprotein reduced [cytosol]. Glutaryl-CoA:(acceptor) 2,3-oxidoreductase (decarboxylating), encoded by F54D5.7.
- Phosphate [nucleus] + CoA [extracellular space] → L-Carnitine [extracellular space] + Phosphate [cytosol]. Palmitoyl-CoA:L-carnitine O-palmitoyltransferase II, encoded by cpt-2.
- L-Allo-threonine [cytosol] + CO2 [nucleus] + Trans-Dodec-2-enoyl-CoA [nucleus] → polypeptide [cytosol] + S-Adenosylmethioninamine [nucleus] + Dodecanoyl-ACP (n-C12:0ACP) [extracellular space]. fatty-acid--CoA ligase (dodecanoate), encoded by R09E10.4 or acs-2 or acs-3 or acs-4 or acs-5 or acs-13 or acs-15 or acs-17 or acs-18.
- L-Allo-threonine [cytosol] + CO2 [nucleus] + tsul [nucleus] → polypeptide [cytosol] + S-Adenosylmethioninamine [nucleus] + Taurocholic acid [extracellular space]. fatty-acid--CoA ligase (tetradecanoate), encoded by R09E10.4 or acs-2 or acs-3 or acs-4 or acs-5 or acs-13 or acs-15 or acs-17 or acs-18.
- L-Allo-threonine [cytosol] + CO2 [nucleus] + fa14p2n6coa [mitochondrion] → polypeptide [cytosol] + S-Adenosylmethioninamine [nucleus] + fa15p0iso [cytosol]. fatty-acid--CoA ligase (fa15p0iso), encoded by R09E10.4 or acs-2 or acs-3 or acs-4 or acs-5 or acs-13 or acs-15 or acs-17 or acs-18.
- L-Allo-threonine [cytosol] + CO2 [nucleus] + fa17c9crn [mitochondrion] → polypeptide [cytosol] + S-Adenosylmethioninamine [nucleus] + fa17p0iso [cytosol]. fatty-acid--CoA ligase (fa17p0iso), encoded by R09E10.4 or acs-2 or acs-3 or acs-4 or acs-5 or acs-13 or acs-15 or acs-17 or acs-18.
- L-Allo-threonine [cytosol] + CO2 [nucleus] + R total 2 position [cytosol] → polypeptide [cytosol] + S-Adenosylmethioninamine [nucleus] + Rtotal2coa c [cytosol]. fatty-acid--CoA ligase (Rtotal6), encoded by R09E10.4 or acs-2 or acs-3 or acs-4 or acs-5 or acs-13 or acs-15 or acs-17 or acs-18.
- L-Allo-threonine [cytosol] + CO2 [nucleus] + RNA [cytosol] → polypeptide [cytosol] + S-Adenosylmethioninamine [nucleus] + Rtotal3coa c [cytosol]. fatty-acid--CoA ligase (Rtotal), encoded by R09E10.4 or acs-2 or acs-3 or acs-4 or acs-5 or acs-13 or acs-15 or acs-17 or acs-18.
- L-Allo-threonine [cytosol] + CO2 [nucleus] + N Ribosylnicotinamide [nucleus] → polypeptide [cytosol] + S-Adenosylmethioninamine [nucleus] + roh [cytosol]. fatty-acid--CoA ligase (Rtotal), encoded by R09E10.4 or acs-2 or acs-3 or acs-4 or acs-5 or acs-13 or acs-15 or acs-17 or acs-18.
- 2 Acetyl-CoA [cytosol] ⇌ CO2 [nucleus] + Acetoacetyl-CoA [cytosol]. Acetyl-CoA:acetyl-CoA C-acetyltransferase, encoded by T02G5.4 or T02G5.7.
- Guanine [mitochondrion] + Nicotinate [extracellular space] + Acetoacetyl-CoA [cytosol] ⇌ N4 Acetylaminobutanal [cytosol] + (S)-3-Hydroxybutanoyl-CoA [cytosol]. (S)-3-Hydroxybutanoyl-CoA:NAD+ oxidoreductase, encoded by F54C8.1 or ech-8 or ech-9 or hacd-1.
- h_i [cytosol] + Hypoxanthine [nucleus] + N4 Acetylaminobutanal [cytosol] ⇌ 2 Guanine [mitochondrion] + Nicotinate [extracellular space] + Bicarbonate [nucleus]. long-chain-aldehyde dehydrogenase, encoded by alh-4.
- h_i [cytosol] + 2 N4 Acetylaminobutanal [cytosol] + alkgp [nucleus] ⇌ 3 Guanine [mitochondrion] + 2 Nicotinate [extracellular space] + R total 3 position [cytosol]. long-chain-alcohol:NAD+ oxidoreductase, encoded by unknown gene.
- L-Allo-threonine [cytosol] + CO2 [nucleus] + Bicarbonate [nucleus] → polypeptide [cytosol] + S-Adenosylmethioninamine [nucleus] + Phenylpyruvate [nucleus]. Palmitate:CoA ligase (AMP-forming), encoded by R09E10.4 or acs-2 or acs-3 or acs-4 or acs-5 or acs-13 or acs-15 or acs-17 or acs-18.
- crmp [nucleus] + Phenylpyruvate [nucleus] → Phosphate [mitochondrion] + CO2 [nucleus]. Palmitoyl-CoA:L-carnitine O-palmitoyltransferase I, encoded by cpt-1 or cpt-3 or cpt-4 or cpt-5 or cpt-6.
- L-Allo-threonine [cytosol] + CO2 [nucleus] + Uridine [nucleus] → polypeptide [cytosol] + S-Adenosylmethioninamine [nucleus] + UTP C9H11N2O15P3 [extracellular space]. fatty-acid--CoA ligase (vacc), encoded by R09E10.4 or acs-2 or acs-3 or acs-4 or acs-5 or acs-13 or acs-15 or acs-17 or acs-18.
- L-Allo-threonine [cytosol] + CO2 [nucleus] + fa15p0isocrn [mitochondrion] → polypeptide [cytosol] + S-Adenosylmethioninamine [nucleus] + fa16p1n7 [cytosol]. fatty-acid--CoA ligase (fa16p1n7), encoded by R09E10.4 or acs-2 or acs-3 or acs-4 or acs-5 or acs-13 or acs-15 or acs-17 or acs-18.
- L-Allo-threonine [cytosol] + CO2 [nucleus] + fa16p4n3coa [mitochondrion] → polypeptide [cytosol] + S-Adenosylmethioninamine [nucleus] + fa17c9 [cytosol]. fatty-acid--CoA ligase (fa17c9), encoded by R09E10.4 or acs-2 or acs-3 or acs-4 or acs-5 or acs-13 or acs-15 or acs-17 or acs-18.
- L-Allo-threonine [cytosol] + CO2 [nucleus] + fa17p0isocrn [mitochondrion] → polypeptide [cytosol] + S-Adenosylmethioninamine [nucleus] + fa19c11 [cytosol]. fatty-acid--CoA ligase (fa19c11), encoded by R09E10.4 or acs-2 or acs-3 or acs-4 or acs-5 or acs-13 or acs-15 or acs-17 or acs-18.
- L-Allo-threonine [cytosol] + CO2 [nucleus] + rna_BAC [extracellular space] → polypeptide [cytosol] + S-Adenosylmethioninamine [nucleus] + N Ribosylnicotinamide [cytosol]. fatty-acid--CoA ligase (Rtotal2), encoded by R09E10.4 or acs-2 or acs-3 or acs-4 or acs-5 or acs-13 or acs-15 or acs-17 or acs-18.
- L-Allo-threonine [cytosol] + CO2 [nucleus] + rq9 [mitochondrion] → polypeptide [cytosol] + S-Adenosylmethioninamine [nucleus] + rq9h2 [mitochondrion]. fatty-acid--CoA ligase (Rtotal4), encoded by R09E10.4 or acs-2 or acs-3 or acs-4 or acs-5 or acs-13 or acs-15 or acs-17 or acs-18.
- L-Allo-threonine [cytosol] + CO2 [nucleus] + Rtotal c [cytosol] → polypeptide [cytosol] + S-Adenosylmethioninamine [nucleus] + Rtotal_BAC [cytosol]. fatty-acid--CoA ligase (Rtotal5), encoded by R09E10.4 or acs-2 or acs-3 or acs-4 or acs-5 or acs-13 or acs-15 or acs-17 or acs-18.
- fa15p0isocrn → in the mitochondrion. fa16p1n7 drain, encoded by NA.
- fa16p4n3coa → in the mitochondrion. fa17c9 drain, encoded by NA.
- fa17p0isocrn → in the mitochondrion. fa19c11 drain, encoded by NA.

Genes: T02G5.4, T02G5.7, kat-1, ech-6, ech-7, T08B2.7, ech-1, ech-3, B0272.3, F54C8_DOT_1, ech-8, R09E10.4, acs-2, acs-3, acs-4, acs-5, acs-13, acs-15, acs-17, acs-18, acdh-7, acdh-8, acdh-10, acdh-12, acdh-1, acdh-2, F54D5.7, cpt-2, cpt-1, cpt-3, cpt-4, cpt-5, cpt-6, alh-4, F54C8.1, ech-9, hacd-1, NA